Gut microbiome atlas model msp_1028c: Fatty acid biosynthesis
Organism: Prevotella intermedia (metagenomic species pangenome msp_1028c)
35 reactions.
The model file names no subsystems; reactions are grouped by the subsystem or pathway that their identifiers have in BiGG, VMH, KEGG or MetaCyc, so a group may be only a fragment of its pathway.

reaction | equation | compartment | EC | gene rule | PMID
Acetyl-CoA:carbon-dioxide ligase (ADP-forming) | ATP + Acetyl-CoA + H2CO3 <=> ADP + Phosphate + H+ + Malonyl-CoA | cytosol | 6.4.1.2 | - | -
Palmitate:CoA ligase (AMP-forming) | ATP + CoA + H+ + Palmitate => PPi + AMP + Palmitoyl-CoA | cytosol | 6.2.1.3 | - | -
Butyryl-[acyl-carrier protein]:malonyl-CoA | NADH + H+ + But-2-enoyl-[acyl-carrier protein] => NAD + Butyryl-ACP | cytosol | 1.3.1.9, 2.3.1.86 | - | -
butyryl-[acyl-carrier protein]:malonyl-[acyl-carrier-protein] | H+ + Butyryl-ACP + Malonyl-acyl-carrierprotein- => CO2 + 3-Oxohexanoyl-[acp] + ACP | cytosol | 2.3.1.41, 2.3.1.85, 2.3.1.86, 2.3.1.179, 2.3.1.180 | - | -
(3R)-3-Hydroxyhexanoyl-[acyl-carrier-protein]:NADP+ oxidoreductase | NADPH + H+ + 3-Oxohexanoyl-[acp] => NADP + D-3-Hydroxyhexanoyl-[acp] | cytosol | 1.1.1.100, 2.3.1.85, 2.3.1.86 | - | -
Tetradecanoyl-[acyl-carrier protein]:malonyl-CoA | NADH + H+ + (2E)-Tetradecenoyl-[acp] => NAD + Myristoyl-ACP | cytosol | 1.3.1.9, 2.3.1.86 | - | -
Tetradecanoyl-[acyl-carrier protein]:malonyl-[acyl-carrier-protein] | H+ + Myristoyl-ACP + Malonyl-acyl-carrierprotein- => CO2 + 3-oxohexadecanoyl-acp + ACP | cytosol | 2.3.1.41, 2.3.1.85, 2.3.1.86, 2.3.1.179, 2.3.1.180 | - | -
(3R)-3-Hydroxypalmitoyl-[acyl-carrier-protein]:NADP+ oxidoreductase | NADPH + H+ + 3-oxohexadecanoyl-acp => NADP + R-3-hydroxypalmitoyl-acyl-carrierprotein- | cytosol | 1.1.1.100, 2.3.1.85, 2.3.1.86 | - | -
Dodecanoyl-[acyl-carrier protein]:malonyl-CoA | NADH + H+ + (2E)-Dodecenoyl-[acp] => NAD + Dodecanoyl-ACP | cytosol | 1.3.1.9, 2.3.1.86 | - | -
dodecanoyl-[acyl-carrier-protein]:malonyl-[acyl-carrier-protein] | H+ + Dodecanoyl-ACP + Malonyl-acyl-carrierprotein- => CO2 + 3-oxotetradecanoyl-acp + ACP | cytosol | 2.3.1.41, 2.3.1.85, 2.3.1.86, 2.3.1.179, 2.3.1.180 | - | -
(3R)-3-Hydroxytetradecanoyl-[acyl-carrier-protein]:NADP+ | NADPH + H+ + 3-oxotetradecanoyl-acp => NADP + HMA | cytosol | 1.1.1.100, 2.3.1.85, 2.3.1.86 | - | -
Dodecanoyl-[acyl-carrier-protein] hydrolase | H2O + Dodecanoyl-ACP => H+ + ddca + ACP | cytosol | 3.1.2.21, 3.1.2.14 | - | -
Octanoyl-[acyl-carrier protein]:malonyl-CoA | NADH + H+ + (2E)-Octenoyl-[acp] => NAD + Octanoyl-ACP | cytosol | 1.3.1.9, 2.3.1.86 | - | -
Octanoyl-[acyl-carrier protein]:malonyl-[acyl-carrier-protein] | H+ + Octanoyl-ACP + Malonyl-acyl-carrierprotein- => CO2 + 3-oxodecanoyl-acp + ACP | cytosol | 2.3.1.41, 2.3.1.85, 2.3.1.86, 2.3.1.179, 2.3.1.180 | - | -
(3R)-3-Hydroxydecanoyl-[acyl-carrier-protein]:NADP+ oxidoreductase | NADPH + H+ + 3-oxodecanoyl-acp => NADP + (R)-3-Hydroxydecanoyl-[acyl-carrier protein] | cytosol | 1.1.1.100, 2.3.1.85, 2.3.1.86 | - | -
fatty-acyl-ACP hydrolase | H2O + Octanoyl-ACP => H+ + octanoate + ACP | cytosol | 3.1.2.14, 3.1.2.- | - | -
Hexanoyl-[acyl-carrier protein]:malonyl-CoA | NADH + H+ + (2E)-Hexenoyl-[acp] => NAD + Hexanoyl-ACP | cytosol | 1.3.1.9, 2.3.1.86 | - | -
hexanoyl-[acyl-carrier protein]:malonyl-[acyl-carrier-protein] | H+ + Hexanoyl-ACP + Malonyl-acyl-carrierprotein- => CO2 + 3-oxooctanoyl-acp + ACP | cytosol | 2.3.1.41, 2.3.1.85, 2.3.1.86, 2.3.1.179, 2.3.1.180 | - | -
(3R)-3-Hydroxyoctanoyl-[acyl-carrier-protein]:NADP+ oxidoreductase | NADPH + H+ + 3-oxooctanoyl-acp => NADP + (R)-3-Hydroxyoctanoyl-[acyl-carrier protein] | cytosol | 1.1.1.100, 2.3.1.85, 2.3.1.86 | - | -
Decanoyl-[acyl-carrier protein]:malonyl-CoA | NADH + H+ + (2E)-Decenoyl-[acp] => NAD + Decanoyl-ACP | cytosol | 1.3.1.9, 2.3.1.86 | - | -
Decanoyl-[acyl-carrier protein]:malonyl-[acyl-carrier-protein] | H+ + Decanoyl-ACP + Malonyl-acyl-carrierprotein- => CO2 + 3-oxododecanoyl-acp + ACP | cytosol | 2.3.1.41, 2.3.1.85, 2.3.1.86, 2.3.1.179, 2.3.1.180 | - | -
(3R)-3-Hydroxydodecanoyl-[acyl-carrier-protein]:NADP+ oxidoreductase | NADPH + H+ + 3-oxododecanoyl-acp => NADP + D-3-Hydroxydodecanoyl-[acp] | cytosol | 1.1.1.100, 2.3.1.85, 2.3.1.86 | - | -
fatty-acyl-ACP hydrolase | H2O + Decanoyl-ACP => H+ + Decanoate + ACP | cytosol | 3.1.2.14, 3.1.2.- | - | -
Hexadecanoyl-[acyl-carrier protein]:malonyl-CoA | NADH + H+ + (2E)-Hexadecenoyl-[acp] => NAD + hexadecanoyl-acp | cytosol | 1.3.1.9, 2.3.1.86 | - | -
(3R)-3-Hydroxybutanoyl-[acyl-carrier protein]:NADP+ oxidoreductase | NADP + (R)-3-Hydroxybutanoyl-[acyl-carrier protein] <=> NADPH + H+ + Acetoacetyl-ACP | cytosol | 1.1.1.100, 2.3.1.85, 2.3.1.86 | - | -
Acyl-[acyl-carrier-protein]:malonyl-[acyl-carrier-protein] | H+ + Malonyl-acyl-carrierprotein- + Acetyl-ACP => CO2 + Acetoacetyl-ACP + ACP | cytosol | 2.3.1.41, 2.3.1.85, 2.3.1.86, 2.3.1.179, 2.3.1.180 | - | -
Tetradecanoyl-[acyl-carrier protein]:malonyl-CoA | NADPH + H+ + (2E)-Tetradecenoyl-[acp] => NADP + Myristoyl-ACP | cytosol | 1.3.1.10, 2.3.1.85 | - | -
Octanoyl-[acyl-carrier protein]:malonyl-CoA | NADPH + H+ + (2E)-Octenoyl-[acp] => NADP + Octanoyl-ACP | cytosol | 1.3.1.10, 2.3.1.85 | - | -
Butyryl-[acyl-carrier protein]:malonyl-CoA | NADPH + H+ + But-2-enoyl-[acyl-carrier protein] => NADP + Butyryl-ACP | cytosol | 1.3.1.10 | - | -
Hexadecanoyl-[acyl-carrier protein:malonyl-CoA | NADPH + H+ + (2E)-Hexadecenoyl-[acp] => NADP + hexadecanoyl-acp | cytosol | 1.3.1.10, 2.3.1.85 | - | -
Dodecanoyl-[acyl-carrier protein]: malonyl-CoA | NADPH + H+ + (2E)-Dodecenoyl-[acp] => NADP + Dodecanoyl-ACP | cytosol | 1.3.1.10, 2.3.1.85 | - | -
Decanoyl-[acyl-carrier protein]:malonyl-CoA | NADPH + H+ + (2E)-Decenoyl-[acp] => NADP + Decanoyl-ACP | cytosol | 1.3.1.10, 2.3.1.85 | - | -
Hexanoyl-[acyl-carrier protein]:oxoacyl- and enoyl-reducing and | NADPH + H+ + (2E)-Hexenoyl-[acp] => NADP + Hexanoyl-ACP | cytosol | 1.3.1.10, 2.3.1.85 | - | -
3oxoacyl-acp reductase (c18:0) | NADPH + H+ + 3-Oxostearoyl-[acp] => NADP + 3-Hydroxystearoyl-[acp] | cytosol | 1.1.1.100 | - | -
rxn07579 | NADH + H+ + (2E)-Octadecenoyl-[acp] => NAD + Stearoyl-[acyl-carrier protein] | cytosol | 1.3.1.- | - | -